Cardiolipin Biosynthesis CL(i-13:0/a-15:0/i-16:0/i-13:0) (SMP0055773, PW056690)

Organism: Homo sapiens
Category: Disease

Reactions and transport
1. NADH + Dihydroxyacetone phosphate + Hydrogen Ion => NAD + Glycerol 3-phosphate; enzyme: Glycerol-3-phosphate dehydrogenase [NAD(+)], cytoplasmic (GPD1)
2. Isotridecanoyl-CoA + Glycerol 3-phosphate => Coenzyme A + LPA(i-13:0/0:0); enzyme: Glycerol-3-phosphate acyltransferase 1, mitochondrial (GPAM)
3. LPA(i-13:0/0:0) + Anteisopentadecanoyl-CoA => Coenzyme A + PA(i-13:0/a-15:0); enzyme: 1-acyl-sn-glycerol-3-phosphate acyltransferase epsilon (AGPAT5)
4. Cytidine triphosphate + PA(i-13:0/a-15:0) => CDP-DG(i-13:0/a-15:0) + Pyrophosphate; enzyme: Phosphatidate cytidylyltransferase 2 (CDS2); EC 2.7.7.41
5. CDP-DG(i-13:0/a-15:0) + Glycerol 3-phosphate => PGP(i-13:0/a-15:0) + Cytidine monophosphate; enzyme: CDP-diacylglycerol--glycerol-3-phosphate 3-phosphatidyltransferase, mitochondrial (PGS1); EC 2.7.8.5
6. PGP(i-13:0/a-15:0) + Water => PG(i-13:0/a-15:0) + Phosphate; enzyme: Phosphatidylglycerophosphatase and protein-tyrosine phosphatase 1 (PTPMT1)
7. CDP-DG(i-16:0/i-13:0) + PG(i-13:0/a-15:0) => Cytidine monophosphate + CL(i-13:0/a-15:0/i-16:0/i-13:0); enzyme: Cardiolipin synthase (CRLS1)

Linked pathways
Glycolysis via Dihydroxyacetone phosphate

Proteins
Phosphatidate cytidylyltransferase 2 (CDS2, O95674); Cardiolipin synthase (CRLS1, Q9UJA2); CDP-diacylglycerol--glycerol-3-phosphate 3-phosphatidyltransferase, mitochondrial (PGS1, Q32NB8); Glycerol-3-phosphate acyltransferase 1, mitochondrial (GPAM, Q9HCL2); Glycerol-3-phosphate dehydrogenase [NAD(+)], cytoplasmic (GPD1, P21695); Phosphatidylglycerophosphatase and protein-tyrosine phosphatase 1 (PTPMT1, Q8WUK0); 1-acyl-sn-glycerol-3-phosphate acyltransferase epsilon (AGPAT5, Q9NUQ2)

Metabolites
Anteisopentadecanoyl-CoA; CDP-DG(i-13:0/a-15:0); CDP-DG(i-16:0/i-13:0); CL(i-13:0/a-15:0/i-16:0/i-13:0); Coenzyme A; Cytidine monophosphate; Cytidine triphosphate; Dihydroxyacetone phosphate; Glycerol 3-phosphate; Hydrogen Ion; Isotridecanoyl-CoA; LPA(i-13:0/0:0); NAD; NADH; PA(i-13:0/a-15:0); PG(i-13:0/a-15:0); PGP(i-13:0/a-15:0); Phosphate; Pyrophosphate; Water

Summary
Cardiolipin (CL) is an important component of the inner mitochondrial membrane where it constitutes about 20% of the total lipid composition. It is essential for the optimal function of numerous enzymes that are involved in mitochondrial energy metabolism. (Wikipedia) Cardiolipin biosynthesis occurs mainly in the mitochondria, but there also exists an alternative synthesis route for CDP-diacylglycerol that takes place in the endoplasmic reticulum. This second route may supplement this pathway. All membrane-localized enzymes are coloured dark green in the image. First, dihydroxyacetone phosphate (or glycerone phosphate) from glycolysis is used by the cytosolic enzyme glycerol-3-phosphate dehydrogenase [NAD(+)] to synthesize sn-glycerol 3-phosphate. Second, the mitochondrial outer membrane enzyme glycerol-3-phosphate acyltransferase esterifies an acyl-group to the sn-1 position of sn-glycerol 3-phosphate to form 1-acyl-sn-glycerol 3-phosphate (lysophosphatidic acid or LPA). Third, the enzyme 1-acyl-sn-glycerol-3-phosphate acyltransferase converts LPA into phosphatidic acid (PA or 1,2-diacyl-sn-glycerol 3-phosphate) by esterifying an acyl-group to the sn-2 position of the glycerol backbone. PA is then transferred to the inner mitochondrial membrane to continue cardiolipin synthesis. Fourth, magnesium-dependent phosphatidate cytidylyltransferase catalyzes the conversion of PA into CDP-diacylglycerol. Fifth, CDP-diacylglycerol--glycerol-3-phosphate 3-phosphatidyltransferase synthesizes phosphatidylglycerophosphate (PGP). Sixth, phosphatidylglycerophosphatase and protein-tyrosine phosphatase dephosphorylates PGP to form phosphatidylglycerol (PG). Last, cardiolipin synthase catalyzes the synthesis of cardiolipin by transferring a phosphatidyl group from a second CDP-diacylglycerol to PG. It requires a divalent metal cation cofactor. Newly synthesized cardiolipins undergo remodeling, a process carried out by the enzyme tafazzin. A mutated tafazzin gene disrupts this post-synthetic remodeling and causes Barth syndrome (BTHS), an X-linked human disease (PMID: 16973164). BTHS patients seem to lack acyl specificity and consequently, many potential cardiolipin species can exist (PMID: 16226238).

References
PMID 16678169, PMID 21173190, PMID 22409430, PMID 18238778, PMID 16460752, PMID 24549054, PMID 7772607, PMID 14702039, PMID 17974005